One subsystem of Path2Models BMID000000141196, a genome-scale metabolic model of Frankia sp. (strain CcI3): 14 reactions and 14 genes.
The model assigns no subsystems; reactions are grouped by the KEGG pathway of their KEGG reaction, so a group may be only a fragment of its pathway. Arrows are two-way because the pipeline did not curate directions.

- H(+) + 4-Hydroxy-3-polyprenylbenzoate ⇌ CO(2) + 2-Polyprenylphenol in the intracellular. 4-hydroxy-3-polyprenylbenzoate carboxy-lyase (EC 4.1.1.-), encoded by Francci3_0515 or Francci3_0517.
- H(+) + 4-hydroxy-3-octaprenylbenzoate ⇌ CO(2) + 2-octaprenylphenol in the intracellular. 3-octaprenyl-4-hydroxybenzoate carboxy-lyase (EC 4.1.1.-), encoded by Francci3_0515 or Francci3_0517 or MetaCyc_GI1F_528_MONOMER or MetaCyc_GI1F_530_MONOMER or MetaCyc_GI1F_1782_MONOMER.
- 3-(all-trans-octaprenyl)benzene-1,2-diol + H2O + NADP(+) ⇌ H(+) + 2-octaprenylphenol + dioxygen + NADPH in the intracellular. R04987 (EC 1.14.13.-), no gene assigned.
- CO(2) + homogentisate ⇌ 3-(4-hydroxyphenyl)pyruvate + dioxygen in the intracellular. 4-Hydroxyphenylpyruvate:oxygen oxidoreductase (hydroxylating,decarboxylating) (EC 1.13.11.27), encoded by MetaCyc_GI1F_2487_MONOMER.
- 2-oxoglutarate + L-tyrosine zwitterion ⇌ 3-(4-hydroxyphenyl)pyruvate + L-glutamate in the intracellular. L-tyrosine:2-oxoglutarate aminotransferase (EC 2.6.1.1, 2.6.1.5, 2.6.1.57, 2.6.1.9), encoded by Francci3_1862 or Francci3_3026 or MetaCyc_GI1F_2841_MONOMER.
- H(+) + Phylloquinone + S-adenosyl-L-homocysteine ⇌ S-adenosyl-L-methionine + demethylphylloquinone in the intracellular. R06859 (EC 2.1.1.163), encoded by Francci3_0535.
- H(+) + S-adenosyl-L-homocysteine + Menaquinone ⇌ S-adenosyl-L-methionine + 2-Demethylmenaquinone in the intracellular. S-adenosyl-L-methione:demethylmenaquinone methyltransferase (EC 2.1.1.163), encoded by Francci3_0535.
- S-adenosyl-L-homocysteine + 2-Polyprenyl-3-methyl-6-methoxy-1,4-benzoquinone ⇌ S-adenosyl-L-methionine + 2-Polyprenyl-6-methoxy-1,4-benzoquinone in the intracellular. R08774 (EC 2.1.1.201), encoded by Francci3_0535.
- H(+) + S-adenosyl-L-homocysteine + 2-Octaprenyl-3-methyl-6-methoxy-1,4-benzoquinone ⇌ S-adenosyl-L-methionine + 6-methoxy-2-octaprenyl-1,4-benzoquinone in the intracellular. methyltransferase (EC 2.1.1.163, 2.1.1.201), encoded by Francci3_0535.
- H(+) + 2-methoxy-6-(all-trans-octaprenyl)phenol + S-adenosyl-L-homocysteine ⇌ S-adenosyl-L-methionine + 3-(all-trans-octaprenyl)benzene-1,2-diol in the intracellular. S-adenosyl-L-methionine:3-(all-trans-octaprenyl)benzene-1,2-diol 2-O-methyltransferase (EC 2.1.1.222, 2.1.1.64), encoded by MetaCyc_GI1F_2948_MONOMER.
- H(+) + NADH(2-) + Menaquinone ⇌ NAD(+) + Menaquinol in the intracellular. NADH:menaquinone oxidoreductase (EC 1.6.5.2), encoded by Francci3_2561.
- H(+) + NADH(2-) + Phylloquinone ⇌ phyllohydroquinone + NAD(+) in the intracellular. NADH:phylloquinone oxidoreductase (EC 1.6.5.2), encoded by Francci3_2561.
- H(+) + diphosphate(3-) + 4-Hydroxy-3-polyprenylbenzoate ⇌ 4-hydroxybenzoate + all-trans-Polyprenyl diphosphate in the intracellular. Polyisopentenylpyrolinate:4-hydroxybenzoate nonaprenyltransferase (EC 2.5.1.-, 2.5.1.39), encoded by Francci3_0516.
- 4-hydroxybenzoate + all-trans-Octaprenyl diphosphate ⇌ diphosphate(3-) + 4-hydroxy-3-octaprenylbenzoate in the intracellular. all-trans-octaprenyl-diphosphate:4-hydroxybenzoate 3-octaprenyltransferase (EC 2.5.1.-, 2.5.1.39), encoded by Francci3_0516 or MetaCyc_GI1F_529_MONOMER.

Subsystem: Ubiquinone and other terpenoid-quinone biosynthesis